A KEGG organism pathway
Organism: Acinetobacter baumannii AC29 (Prokaryotes > Bacteria > other Gammaproteobacteria > Acinetobacter)
Projected from a reference pathway through KEGG orthologs, so not all of it need apply to this organism.

Reactions:
  L-Aspartate => 4-Phospho-L-aspartate. ATP + L-Aspartate <=> ADP + 4-Phospho-L-aspartate (R00480, EC 2.7.2.4). Catalysed by aspartate kinase: BL01_15565.
  Sulfate => Adenylyl sulfate. ATP + Sulfate <=> Diphosphate + Adenylyl sulfate (R00529, EC 2.7.7.4). Catalysed by sulfate adenylyltransferase subunit 1: cysN (BL01_14315); sulfate adenylyltransferase subunit 2: BL01_14320.
  Pyruvate + L-Aspartate 4-semialdehyde => (2S,4S)-4-Hydroxy-2,3,4,5-tetrahydrodipicolinate. L-Aspartate 4-semialdehyde + Pyruvate <=> (2S,4S)-4-Hydroxy-2,3,4,5-tetrahydrodipicolinate + H2O (R10147, EC 4.3.3.7). Catalysed by 4-hydroxy-tetrahydrodipicolinate synthase: BL01_11250, BL01_06815, BL01_18915.
  (2S,4S)-4-Hydroxy-2,3,4,5-tetrahydrodipicolinate => 2,3,4,5-Tetrahydrodipicolinate. 2,3,4,5-Tetrahydrodipicolinate + NAD+ + H2O <=> (2S,4S)-4-Hydroxy-2,3,4,5-tetrahydrodipicolinate + NADH + H+ (R04198, EC 1.17.1.8). Catalysed by 4-hydroxy-tetrahydrodipicolinate reductase: BL01_06700.
  (2S,4S)-4-Hydroxy-2,3,4,5-tetrahydrodipicolinate => 2,3,4,5-Tetrahydrodipicolinate. 2,3,4,5-Tetrahydrodipicolinate + NADP+ + H2O <=> (2S,4S)-4-Hydroxy-2,3,4,5-tetrahydrodipicolinate + NADPH + H+ (R04199, EC 1.17.1.8). Catalysed by 4-hydroxy-tetrahydrodipicolinate reductase: BL01_06700.

Other genes on the map:
  BL01_13045: aspartate-semialdehyde dehydrogenase [K00133; EC 1.2.1.11]

Name of this pathway: Monobactam biosynthesis - Acinetobacter baumannii AC29
KEGG pathway abw00261
Class: Metabolism > Biosynthesis of other secondary metabolites
